Dyadobacter_sp_SG02 (AuReMe/HoloInteract): TCA cycle II (plants and fungi)
Organism: Dyadobacter sp. SG02
5 reactions and 6 genes.

- 2-oxoglutarate + CoA + NAD+ => succinyl-CoA + CO2 + NADH in the cytosol. 2-oxoglutarate dehydrogenase complex, encoded by BMW93_RS23715.
- succinate + CoA + ATP <=> succinyl-CoA + ADP + phosphate in the cytosol. succinate--CoA ligase subunit alpha, encoded by (BMW93_RS09900) or (BMW93_RS08960).
- (S)-malate <=> fumarate + H2O in the cytosol. class II fumarate hydratase, encoded by BMW93_RS09445.
- (S)-malate + NAD+ <=> oxaloacetate + NADH + H+ in the cytosol. malate dehydrogenase, encoded by BMW93_RS19860.
- acetyl-CoA + H2O + oxaloacetate => citrate + CoA + H+ in the cytosol. citrate synthase, encoded by BMW93_RS18995.

Genes: BMW93_RS23715, BMW93_RS18995, BMW93_RS09445, BMW93_RS19860, BMW93_RS09900, BMW93_RS08960